KBase model GCF_000226625.1: Pyruvate metabolism
Organism: Taylorella asinigenitalis MCE3
6 reactions and 5 genes.
The model file names no subsystems; reactions are grouped by the subsystem or pathway that their identifiers have in BiGG, VMH, KEGG or MetaCyc, so a group may be only a fragment of its pathway.

1. (S)-lactaldehyde:NAD+ oxidoreductase, EC 1.2.1.-, 1.2.1.21, 1.2.1.22
   H2O + NAD + L-Lactaldehyde ⇌ NADH + 2 H+ + L-Lactate  (cytosol)
   Genes: TASI_RS05155
   KEGG R01446

2. (S)-Lactate:ferricytochrome-c 2-oxidoreductase, EC 1.1.2.3
   2 Cytochrome c3+ + L-Lactate ⇌ Pyruvate + 2 H+ + 2 Cytochrome c2+  (cytosol)
   Genes: TASI_RS03475
   KEGG R00196

3. ATP:pyruvate,water phosphotransferase, EC 2.7.9.2
   H2O + ATP + Pyruvate → Phosphate + AMP + Phosphoenolpyruvate + 3 H+  (cytosol)
   Genes: TASI_RS04270
   KEGG R00199

4. phosphate:oxaloacetate carboxy-lyase (adding phosphate;phosphoenolpyruvate-forming), EC 4.1.1.31
   H2O + CO2 + Phosphoenolpyruvate → Phosphate + Oxaloacetate + H+  (cytosol)
   KEGG R00345

5. (S)-Malate:NADP+ oxidoreductase(oxaloacetate-decarboxylating), EC 1.1.1.40
   NADP + L-Malate → NADPH + CO2 + Pyruvate  (cytosol)
   Genes: TASI_RS04820
   KEGG R00216

6. (R)-S-Lactoylglutathione hydrolase, EC 3.1.2.6
   H2O + (R)-S-Lactoylglutathione → GSH + H+ + D-Lactate  (cytosol)
   Genes: TASI_RS06635
   KEGG R01736

Genes: TASI_RS04270, TASI_RS03475, TASI_RS05155, TASI_RS04820, TASI_RS06635